One subsystem of AGORA2 Enterococcus raffinosus NBRC 100492, a genome-scale metabolic model of Enterococcus raffinosus NBRC 100492, version 2.01: 9 reactions and 8 genes.

1. NAD Kinase, EC 2.7.1.23
   ATP + Nicotinamide adenine dinucleotide => ADP + proton + Nicotinamide adenine dinucleotide phosphate  (cytosol)
   Genes: ER1_RS14295

2. NAD kinase (dTTP), EC 2.7.1.23
   dTTP + Nicotinamide adenine dinucleotide => dTDP + proton + Nicotinamide adenine dinucleotide phosphate  (cytosol)
   Genes: ER1_RS14295

3. Purine-Nucleoside Phosphorylase, EC 2.4.2.-, 2.4.2.1
   hydrogenphosphate + N-Ribosylnicotinamide <=> proton + Nicotinamide + alpha-D-Ribose 1-phosphate  (cytosol)
   Genes: ER1_RS06205 or ER1_RS16295 or ER1_RS06200

4. nicotinamidase, EC 3.5.1.19
   Water + Nicotinamide => Nicotinate + Ammonium  (cytosol)
   Genes: ER1_RS13515

5. NAPRTase, EC 2.4.2.11
   proton + Nicotinate + 5-Phospho-alpha-D-ribose 1-diphosphate => Nicotinate D-ribonucleotide + Diphosphate  (cytosol)
   Genes: ER1_RS14915

6. Nicotinate-Nucleotide Adenylyltransferase, EC 2.7.7.1, 2.7.7.18
   ATP + proton + Nicotinate D-ribonucleotide => Deamino-NAD+ + Diphosphate  (cytosol)
   Genes: ER1_RS10820

7. NAD synthase (nh3), EC 6.3.1.5, 6.3.5.1
   ATP + Deamino-NAD+ + Ammonium => AMP + proton + Nicotinamide adenine dinucleotide + Diphosphate  (cytosol)
   Genes: ER1_RS14920

8. Nicotinate-nucleotide dimethylbenzimidazole phosphoribosyltransferase, EC 2.4.2.21
   5,6-Dimethylbenzimidazole + Nicotinate D-ribonucleotide => N1-(5-Phospho-alpha-D-ribosyl)-5,6-dimethylbenzimidazole + proton + Nicotinate  (cytosol)

9. nucleotide phosphatase, EC 2.4.2.1
   proton + Nicotinate + alpha-D-Ribose 1-phosphate <=> Nicotinate D-ribonucleoside + hydrogenphosphate  (cytosol)
   Genes: ER1_RS16295 or ER1_RS06200 or ER1_RS06205

Genes: ER1_RS14295, ER1_RS14920, ER1_RS14915, ER1_RS13515, ER1_RS10820, ER1_RS16295, ER1_RS06200, ER1_RS06205

Subsystem: NAD metabolism